Purine synthesis in Acinetobacter baumannii AC12
Subsystem of AGORA2 Acinetobacter baumannii AC12, a genome-scale metabolic model of Acinetobacter baumannii AC12, version 2.01. It holds 12 reactions and 11 genes.

- N6-(1,2-Dicarboxyethyl)-AMP <=> AMP + Fumarate in the cytosol. adenylsuccinate lyase (EC 4.3.2.2), encoded by Acinetobacter_baumannii_AC12__.RAST.CDS.2346. Rhea 16856; KEGG R01083; MetaNetX MNXR95493.
- (S)-2-[5-Amino-1-(5-phospho-D-ribosyl)imidazole-4-carboxamido]succinate <=> 5-Amino-1-(5-Phospho-D-ribosyl)imidazole-4-carboxamide + Fumarate in the cytosol. adenylosuccinate lyase (EC 4.3.2.2), encoded by Acinetobacter_baumannii_AC12__.RAST.CDS.2346. MetaNetX MNXR95494.
- 10-Formyltetrahydrofolate + 5-Amino-1-(5-Phospho-D-ribosyl)imidazole-4-carboxamide <=> 5-Formamido-1-(5-phospho-D-ribosyl)imidazole-4-carboxamide + 5,6,7,8-Tetrahydrofolate in the cytosol. Phosphoribosylaminoimidazolecarboxamide Formyltransferase (EC 2.1.2.3), encoded by 1198108.3.923_12.peg. Rhea 22195; KEGG R04560; MetaNetX MNXR95639.
- H2O + IMP <=> 5-Formamido-1-(5-phospho-D-ribosyl)imidazole-4-carboxamide in the cytosol. IMP Cyclohydrolase (EC 2.1.2.3, 3.5.4.10), encoded by 1198108.3.923_12.peg. Rhea 18448; KEGG R01127; MetaNetX MNXR100783.
- L-glutamine + H2O + 5-Phospho-alpha-D-ribose 1-diphosphate => L-glutamate + Diphosphate + 5-Phospho-beta-D-ribosylamine in the cytosol. Glutamine Phosphoribosyldiphosphate Amidotransferase (EC 2.4.2.14), encoded by 1198108.3.2218.peg. Rhea 14908; KEGG R01072; MetaNetX MNXR100287.
- ATP + Glycine + 5-Phospho-beta-D-ribosylamine => ADP + N1-(5-Phospho-D-ribosyl)glycinamide + H+ + phosphate in the cytosol. phosphoribosylglycinamide synthetase (EC 6.3.4.13), encoded by 1198108.3.922.peg. MetaNetX MNXR69784.
- 10-Formyltetrahydrofolate + N1-(5-Phospho-D-ribosyl)glycinamide => N2-Formyl-N1-(5-phospho-D-ribosyl)glycinamide + H+ + 5,6,7,8-Tetrahydrofolate in the cytosol. phosphoribosylglycinamide formyltransferase, irreversible (EC 2.1.2.2), encoded by 1198108.3.1891_3.peg or 1198108.3.2801_4.peg. MetaNetX MNXR2551.
- ATP + N2-Formyl-N1-(5-phospho-D-ribosyl)glycinamide + L-glutamine + H2O => ADP + 2-(Formamido)-N1-(5-phospho-D-ribosyl)acetamidine + L-glutamate + H+ + phosphate in the cytosol. Phosphoribosylformylglycinamidine Synthase (EC 6.3.5.3), encoded by 1198108.3.1869_5_6.peg or 1198108.3.1869_5_6.peg. MetaNetX MNXR103165.
- ATP + 2-(Formamido)-N1-(5-phospho-D-ribosyl)acetamidine => ADP + 5-amino-1-(5-phospho-D-ribosyl)imidazole + 2 H+ + phosphate in the cytosol. phosphoribosylaminoimidazole synthase (EC 6.3.3.1), encoded by 1198108.3.1890_8.peg. MetaNetX MNXR103157.
- 5-amino-1-(5-phospho-D-ribosyl)imidazole + ATP + Bicarbonate => 5-amino-1-(5-phospho-D-ribosyl)imidazole-4-carboxylate + ADP + H+ + phosphate in the cytosol. Phosphoribosylaminoimidazole carboxylase (EC 4.1.1.21), encoded by 1198108.3.1633_9.peg. MetaNetX MNXR79878.
- 5-amino-1-(5-phospho-D-ribosyl)imidazole-4-carboxylate + L-aspartate + ATP => (S)-2-[5-Amino-1-(5-phospho-D-ribosyl)imidazole-4-carboxamido]succinate + ADP + H+ + phosphate in the cytosol. phosphoribosylaminoimidazolesuccinocarboxamide synthase (EC 6.3.2.6), encoded by 1198108.3.1339_10.peg. MetaNetX MNXR103158.
- ATP + Formate + N1-(5-Phospho-D-ribosyl)glycinamide => ADP + N2-Formyl-N1-(5-phospho-D-ribosyl)glycinamide + H+ + phosphate in the cytosol. GAR transformylase-T (EC 2.1.2.-), encoded by Acinetobacter_baumannii_AC12__.RAST.CDS.3094. MetaNetX MNXR2552.